A KEGG organism pathway
Organism: Shigella flexneri 2457T (serotype 2a) (Prokaryotes > Bacteria > Enterobacteria > Shigella)
Genes are placed on KEGG's reference pathway by orthology. The organism may not use every step.

[Reaction sequence 1]
(1) beta-D-Glucose 6-phosphate => D-Glucono-1,5-lactone 6-phosphate. beta-D-Glucose 6-phosphate + NADP+ <=> D-Glucono-1,5-lactone 6-phosphate + NADPH + H+ (R02736, EC 1.1.1.363, 1.1.1.49). Catalysed by glucose-6-phosphate 1-dehydrogenase: zwf (S1928). Alternatively: beta-D-Glucose 6-phosphate + NAD+ <=> D-Glucono-1,5-lactone 6-phosphate + NADH + H+ (R10907, EC 1.1.1.363). Catalysed by glucose-6-phosphate 1-dehydrogenase: zwf.
(2) D-Glucono-1,5-lactone 6-phosphate => 6-Phospho-D-gluconate. D-Glucono-1,5-lactone 6-phosphate + H2O <=> 6-Phospho-D-gluconate (R02035, EC 3.1.1.31). Catalysed by 6-phosphogluconolactonase: ybhE (S0935).
(3) 6-Phospho-D-gluconate => D-Ribulose 5-phosphate. 6-Phospho-D-gluconate + NADP+ <=> D-Ribulose 5-phosphate + CO2 + NADPH + H+ (R01528, EC 1.1.1.44). Catalysed by 6-phosphogluconate dehydrogenase: gnd (S2212). Alternatively: 6-Phospho-D-gluconate + NAD+ <=> D-Ribulose 5-phosphate + CO2 + NADH + H+ (R10221, EC 1.1.1.343). Catalysed by 6-phosphogluconate dehydrogenase: gnd.
(4) D-Ribulose 5-phosphate <=> D-Xylulose 5-phosphate (R01529, EC 5.1.3.1). Catalysed by ribulose-phosphate 3-epimerase: rpe (S4358).
(5) From the product of step 3: D-Ribulose 5-phosphate <=> D-Ribose 5-phosphate. D-Ribose 5-phosphate <=> D-Ribulose 5-phosphate (R01056, EC 5.3.1.6). Catalysed by ribose 5-phosphate isomerase A: rpiA (S3099).
(6) D-Ribose 5-phosphate + D-Xylulose 5-phosphate <=> Sedoheptulose 7-phosphate + D-Glyceraldehyde 3-phosphate. Sedoheptulose 7-phosphate + D-Glyceraldehyde 3-phosphate <=> D-Ribose 5-phosphate + D-Xylulose 5-phosphate (R01641, EC 2.2.1.1). Catalysed by transketolase: tktB (S2658), tktA (S3127).
(7) Sedoheptulose 7-phosphate + D-Glyceraldehyde 3-phosphate <=> D-Erythrose 4-phosphate + D-Fructose 6-phosphate (R08575, EC 2.2.1.2). Catalysed by transaldolase: talB (S0008), talA (S2657).
(8) D-Erythrose 4-phosphate + D-Xylulose 5-phosphate <=> D-Fructose 6-phosphate + D-Glyceraldehyde 3-phosphate. D-Fructose 6-phosphate + D-Glyceraldehyde 3-phosphate <=> D-Erythrose 4-phosphate + D-Xylulose 5-phosphate (R01067, EC 2.2.1.1). Catalysed by transketolase: tktB, tktA.
(9) D-Fructose 6-phosphate <=> alpha-D-Glucose 6-phosphate. alpha-D-Glucose 6-phosphate <=> D-Fructose 6-phosphate (R13199, EC 5.3.1.9). Catalysed by glucose-6-phosphate isomerase: pgi (S3551).
(10) alpha-D-Glucose 6-phosphate <=> beta-D-Glucose 6-phosphate (R02739, EC 5.3.1.9). Catalysed by glucose-6-phosphate isomerase: pgi.

[Reaction sequence 2]
(1) beta-D-Glucose 6-phosphate => D-Glucono-1,5-lactone 6-phosphate. Reaction R02736 (zwf), as in step 1 of reaction sequence 1.
(2) D-Glucono-1,5-lactone 6-phosphate => 6-Phospho-D-gluconate. Reaction R02035 (ybhE), as in step 2 of reaction sequence 1.
(3) 6-Phospho-D-gluconate => 2-Dehydro-3-deoxy-6-phospho-D-gluconate. 6-Phospho-D-gluconate <=> 2-Dehydro-3-deoxy-6-phospho-D-gluconate + H2O (R02036, EC 4.2.1.12). Catalysed by phosphogluconate dehydratase: edd (S1927).
(4) 2-Dehydro-3-deoxy-6-phospho-D-gluconate <=> D-Glyceraldehyde 3-phosphate + Pyruvate (R05605, EC 4.1.2.14). Catalysed by 2-dehydro-3-deoxyphosphogluconate aldolase / (4S)-4-hydroxy-2-oxoglutarate aldolase: eda (S1926).

[Reaction sequence 3 (genes listed for only part of it)]
(1) D-Ribulose 5-phosphate + Formaldehyde <=> D-arabino-Hex-3-ulose 6-phosphate. Reaction R05338. No gene is listed for this step.
(2) D-arabino-Hex-3-ulose 6-phosphate <=> D-Fructose 6-phosphate. Reaction R05339. No gene is listed for this step.
(3) D-Fructose 6-phosphate => D-Fructose 1,6-bisphosphate. ATP + D-Fructose 6-phosphate <=> ADP + D-Fructose 1,6-bisphosphate (R00756, EC 2.7.1.11). Catalysed by 6-phosphofructokinase 1: pfkA (S3753); 6-phosphofructokinase 2: pfkB (S1624).
(4) D-Fructose 1,6-bisphosphate <=> D-Glyceraldehyde 3-phosphate. D-Fructose 1,6-bisphosphate <=> Glycerone phosphate + D-Glyceraldehyde 3-phosphate (R01068, EC 4.1.2.13). Catalysed by fructose-bisphosphate aldolase, class II: fba (S3110); fructose-bisphosphate aldolase, class I: S2285.

[Further reactions]
  D-Ribose 5-phosphate <=> 5-Phospho-alpha-D-ribose 1-diphosphate. ATP + D-Ribose 5-phosphate <=> AMP + 5-Phospho-alpha-D-ribose 1-diphosphate (R01049, EC 2.7.6.1). Catalysed by ribose-phosphate pyrophosphokinase: prsA (S1294).
  2-Dehydro-3-deoxy-D-gluconate => 2-Dehydro-3-deoxy-6-phospho-D-gluconate. ATP + 2-Dehydro-3-deoxy-D-gluconate <=> ADP + 2-Dehydro-3-deoxy-6-phospho-D-gluconate (R01541, EC 2.7.1.45). Catalysed by 2-dehydro-3-deoxygluconokinase: kdgK (S4209).
  D-Fructose 1,6-bisphosphate => D-Fructose 6-phosphate. D-Fructose 1,6-bisphosphate + H2O <=> D-Fructose 6-phosphate + Orthophosphate (R00762, EC 3.1.3.11). Catalysed by fructose-1,6-bisphosphatase II: yggF (S3121), glpX (S3744); fructose-1,6-bisphosphatase I: fbp (S4520).
  alpha-D-Glucose 6-phosphate <=> beta-D-Fructose 6-phosphate (R02740, EC 5.3.1.9). Catalysed by glucose-6-phosphate isomerase: pgi.
  D-Gluconic acid => 6-Phospho-D-gluconate. ATP + D-Gluconic acid <=> ADP + 6-Phospho-D-gluconate (R01737, EC 2.7.1.12). Catalysed by gluconokinase: gntK (S4303).
  D-Gluconic acid <=> 2-Keto-D-gluconic acid. D-Gluconic acid + NADP+ <=> 2-Keto-D-gluconic acid + NADPH + H+ (R01739, EC 1.1.1.215). Catalysed by glyoxylate/hydroxypyruvate/2-ketogluconate reductase: yiaE (S4182).
  D-Ribose <=> D-Ribose 5-phosphate. ATP + D-Ribose <=> ADP + D-Ribose 5-phosphate (R01051, EC 2.7.1.15). Catalysed by ribokinase: rbsK (S3932).
  alpha-D-Ribose 1-phosphate <=> D-Ribose 5-phosphate (R01057, EC 5.4.2.2, 5.4.2.7). Catalysed by phosphoglucomutase: pgm (S0616); phosphopentomutase: yhfW (S4364), deoB (S4686).
  2-Deoxy-D-ribose 1-phosphate <=> 2-Deoxy-D-ribose 5-phosphate (R02749, EC 5.4.2.7). Catalysed by phosphopentomutase: yhfW, deoB.
  2-Deoxy-D-ribose 5-phosphate <=> D-Glyceraldehyde 3-phosphate. 2-Deoxy-D-ribose 5-phosphate <=> D-Glyceraldehyde 3-phosphate + Acetaldehyde (R01066, EC 4.1.2.4). Catalysed by deoxyribose-phosphate aldolase: deoC (S4684).
  Deoxyribose <=> 2-Deoxy-D-ribose 5-phosphate. 2-Deoxy-D-ribose 5-phosphate + ADP <=> Deoxyribose + ATP (R02750, EC 2.7.1.15). Catalysed by ribokinase: rbsK.
  D-Glucose => D-Glucono-1,5-lactone. D-Glucose + Ubiquinone <=> D-Glucono-1,5-lactone + Ubiquinol (R06620, EC 1.1.5.2). Catalysed by quinoprotein glucose dehydrogenase: gcd (S0123).

This pathway is Pentose phosphate pathway - Shigella flexneri 2457T (serotype 2a).
KEGG pathway sfx00030
Class: Metabolism > Carbohydrate metabolism

[Modules complete in this genome]
  Glucuronate degradation, glucuronate => pyruvate + glyceraldehyde-3P (M00061)
  Pentose phosphate pathway (Pentose phosphate cycle) (M00004)
  PRPP biosynthesis, ribose-5P => PRPP (M00005)
  Pentose phosphate pathway, oxidative phase, glucose-6P => ribulose-5P (M00006)
  Pentose phosphate pathway, non-oxidative phase, fructose-6P => ribose-5P (M00007)
  Entner-Doudoroff pathway, glucose-6P => glyceraldehyde-3P + pyruvate (M00008)
  Galacturonate degradation, bacteria, galacturonate => pyruvate + glyceraldehyde-3P (M00631)
